One subsystem of SRR9206222.asm1 (Gibbons-Lab/2021_microbiome_course_data), a genome-scale metabolic model of an organism or community that the file does not name: 24 reactions and 36 genes.
The model file names no subsystems; reactions are grouped by the subsystem or pathway that their identifiers have in BiGG, VMH, KEGG or MetaCyc, so a group may be only a fragment of its pathway.

1. ATP synthase (four protons for one ATP) (periplasm), EC 3.6.3.14
   ADP [cytosol] + 4 H+ [periplasm] + Phosphate [cytosol] <=> ATP [cytosol] + H2O [cytosol] + 3 H+ [cytosol]
   Genes: (k141_68_237 and k141_68_238) or (k141_68_238 and k141_68_245) or (k141_68_238 and k141_68_242 and k141_68_245)

2. Calcium transport via ABC system, EC 3.6.3.8
   ATP [cytosol] + Calcium [extracellular space] + H2O [cytosol] => ADP [cytosol] + Calcium [cytosol] + H+ [cytosol] + Phosphate [cytosol]
   Genes: k141_58_13

3. Ubiquinol   cytochrome c reductase
   2 Ferricytochrome c C42H52FeN8O6S2 [cytosol] + 2 H+ [cytosol] + Ubiquinol-8 [cytosol] => 2 Ferrocytochrome c C42H53FeN8O6S2 [cytosol] + 2 H+ [periplasm] + Ubiquinone-8 [cytosol]

4. Cytochrome oxidase bd (ubiquinol-8: 2 protons)
   2 H+ [cytosol] + 0.5 O2 [cytosol] + Ubiquinol-8 [cytosol] => H2O [cytosol] + 2 H+ [extracellular space] + Ubiquinone-8 [cytosol]
   Genes: k141_60_109

5. Cytochrome oxidase bd (ubiquinol-8: 2 protons) (periplasm)
   2 H+ [cytosol] + 0.5 O2 [cytosol] + Ubiquinol-8 [cytosol] => H2O [cytosol] + 2 H+ [periplasm] + Ubiquinone-8 [cytosol]
   Genes: k141_60_109

6. Hydrogenase (ubiquinone-8: 2 protons) (periplasm)
   Hydrogen [cytosol] + 2 H+ [cytosol] + Ubiquinone-8 [cytosol] => 2 H+ [periplasm] + Ubiquinol-8 [cytosol]
   Genes: k141_37_120

7. L-Lactate dehydrogenase (ubiquinone), EC 1.1.2.3
   L-Lactate + Ubiquinone-8 => Pyruvate + Ubiquinol-8  (cytosol)
   Genes: k141_25_21

8. Pyruvate oxidase
   H2O + Pyruvate + Ubiquinone-8 => Acetate + CO2 + Ubiquinol-8  (cytosol)
   Genes: k141_74_6

9. NADH dehydrogenase (ubiquinone-8 & 3 protons) (periplasm), EC 1.6.5.3
   4 H+ [cytosol] + Nicotinamide adenine dinucleotide - reduced [cytosol] + Ubiquinone-8 [cytosol] => 3 H+ [periplasm] + Nicotinamide adenine dinucleotide [cytosol] + Ubiquinol-8 [cytosol]
   Genes: (k141_37_119 and k141_37_120 and k141_37_121 and k141_37_122 and k141_37_124 and k141_37_126 and k141_54_92) or (k141_37_119 and k141_37_120 and k141_37_121 and k141_37_122 and k141_37_124 and k141_37_126 and k141_37_128 and k141_54_92) or (k141_37_119 and k141_37_120 and k141_37_121 and k141_37_124 and k141_37_125 and k141_37_126 and k141_37_128 and k141_54_92 and k141_54_94)

10. NADH dehydrogenase (demethylmenaquinone-8 & 3 protons) (periplasm), EC 1.6.5.3
   2-Demethylmenaquinone 8 [cytosol] + 4 H+ [cytosol] + Nicotinamide adenine dinucleotide - reduced [cytosol] => 2-Demethylmenaquinol 8 [cytosol] + 3 H+ [periplasm] + Nicotinamide adenine dinucleotide [cytosol]
   Genes: (k141_37_119 and k141_37_120 and k141_37_121 and k141_37_122 and k141_37_124 and k141_37_126 and k141_54_92) or (k141_37_119 and k141_37_120 and k141_37_121 and k141_37_122 and k141_37_124 and k141_37_126 and k141_37_128 and k141_54_92)

11. NADH dehydrogenase (ubiquinone-8 )
   H+ + Nicotinamide adenine dinucleotide - reduced + Ubiquinone-8 => Nicotinamide adenine dinucleotide + Ubiquinol-8  (cytosol)
   Genes: k141_37_128 or k141_61_12 or (k141_37_120 and k141_37_121 and k141_37_122 and k141_37_124 and k141_37_126 and k141_37_127 and k141_54_92 and k141_54_94)

12. NADH dehydrogenase (demethylmenaquinone-8 & 0 protons)
   2-Demethylmenaquinone 8 + H+ + Nicotinamide adenine dinucleotide - reduced => 2-Demethylmenaquinol 8 + Nicotinamide adenine dinucleotide  (cytosol)
   Genes: k141_61_12 or (k141_37_119 and k141_37_120 and k141_37_121 and k141_37_122 and k141_37_124 and k141_37_126 and k141_54_92) or (k141_37_120 and k141_37_121 and k141_37_122 and k141_37_124 and k141_37_126 and k141_37_127 and k141_54_92 and k141_54_94)

13. NAD transhydrogenase, EC 1.6.1.1, 1.6.1.2, 1.6.1.3
   Nicotinamide adenine dinucleotide + Nicotinamide adenine dinucleotide phosphate - reduced => Nicotinamide adenine dinucleotide - reduced + Nicotinamide adenine dinucleotide phosphate  (cytosol)
   Genes: k141_104_12

14. Nitrite Reductase (NADH), EC 1.7.1.15, 1.7.1.4
   5 H+ + 3 Nicotinamide adenine dinucleotide - reduced + Nitrite => 2 H2O + 3 Nicotinamide adenine dinucleotide + Ammonium  (cytosol)
   Genes: k141_59_26

15. Polyphosphate kinase
   ATP + Phosphate => ADP + Diphosphate  (cytosol)
   Genes: k141_32_61 or k141_45_11 or k141_68_160

16. Polyphosphate kinase
   ATP + Diphosphate => ADP + Inorganic triphosphate  (cytosol)
   Genes: k141_32_61 or k141_45_11 or k141_68_160

17. Succinate dehyrdogenase
   Flavin adenine dinucleotide reduced + Ubiquinone-8 => Flavin adenine dinucleotide oxidized + Ubiquinol-8  (cytosol)
   Genes: k141_74_18

18. Succinate dehydrogenase (irreversible)
   Ubiquinone-8 + Succinate => Fumarate + Ubiquinol-8  (cytosol)
   Genes: k141_91_284 or (k141_91_158 and k141_91_284)

19. Thioredoxin reductase (NADPH), EC 1.6.4.5, 1.8.1.9
   H+ + Nicotinamide adenine dinucleotide phosphate - reduced + Oxidized thioredoxin => Nicotinamide adenine dinucleotide phosphate + Reduced thioredoxin  (cytosol)
   Genes: k141_16_12 or k141_34_54 or k141_48_29 or k141_65_12 or k141_82_62 or k141_98_42 or (k141_65_12 and k141_82_62) or (k141_65_12 and k141_98_42)

20. Cytochrome oxidase bd (menaquinol-8: 2 protons) (periplasm)
   2 H+ [cytosol] + Menaquinol 8 [cytosol] + 0.5 O2 [cytosol] => H2O [cytosol] + 2 H+ [periplasm] + Menaquinone 8 [cytosol]
   Genes: k141_60_109 or (k141_103_55 and k141_18_157 and k141_60_109)

21. L-Lactate dehydrogenase (menaquinone), EC 1.1.2.3
   L-Lactate + Menaquinone 8 => Menaquinol 8 + Pyruvate  (cytosol)
   Genes: k141_25_21

22. Quinol monooxygenase (menaquinol 8)
   Menaquinol 8 + 2 O2 => 2 H+ + Menaquinone 8 + 2 Superoxide anion  (cytosol)

23. NADH dehydrogenase (menaquinone-8 & 0 protons)
   H+ + Menaquinone 8 + Nicotinamide adenine dinucleotide - reduced => Menaquinol 8 + Nicotinamide adenine dinucleotide  (cytosol)
   Genes: k141_61_12 or (k141_37_119 and k141_37_120 and k141_37_121 and k141_37_122 and k141_37_124 and k141_37_126 and k141_54_92) or (k141_37_120 and k141_37_121 and k141_37_122 and k141_37_124 and k141_37_126 and k141_37_127 and k141_54_92 and k141_54_94)

24. NADH dehydrogenase (menaquinone-8 & 3 protons) (periplasm), EC 1.6.5.3
   4 H+ [cytosol] + Menaquinone 8 [cytosol] + Nicotinamide adenine dinucleotide - reduced [cytosol] => 3 H+ [periplasm] + Menaquinol 8 [cytosol] + Nicotinamide adenine dinucleotide [cytosol]
   Genes: (k141_37_119 and k141_37_120 and k141_37_121 and k141_37_122 and k141_37_124 and k141_37_126 and k141_54_92) or (k141_37_119 and k141_37_120 and k141_37_121 and k141_37_122 and k141_37_124 and k141_37_126 and k141_37_128 and k141_54_92)

Subsystem: Oxidative Phosphorylation